A KEGG organism pathway
Organism: Clostridium botulinum BKT015925 (Prokaryotes > Bacteria > Clostridia > Clostridium)
Genes are placed on KEGG's reference pathway by orthology. The organism may not use every step.

## Reactions
  Selenohomocysteine => L-Selenomethionine. Selenohomocysteine + 5-Methyltetrahydropteroyltri-L-glutamate <=> L-Selenomethionine + Tetrahydropteroyltri-L-glutamate (R09365, EC 2.1.1.13). Catalysed by 5-methyltetrahydrofolate--homocysteine methyltransferase: CbC4_1990.
  L-Selenomethionine => Selenomethionyl-tRNA(Met). ATP + L-Selenomethionine + tRNA(Met) <=> AMP + Diphosphate + Selenomethionyl-tRNA(Met) (R04773, EC 6.1.1.10). Catalysed by methionyl-tRNA synthetase: metG (CbC4_2424).
  Selenite => Hydrogen selenide. Hydrogen selenide + 3 NADP+ + 3 H2O <=> Selenite + 3 NADPH + 5 H+ (R03596, EC 1.8.1.9). Catalysed by thioredoxin reductase (NADPH): trxB (CbC4_0272), CbC4_1699.
  Methylselenic acid => Methaneselenol. 2 NADPH + 2 H+ + Methylselenic acid <=> 2 NADP+ + 2 H2O + Methaneselenol (R09372, EC 1.8.1.9). Catalysed by thioredoxin reductase (NADPH): trxB, CbC4_1699.

Name of this pathway: Selenocompound metabolism - Clostridium botulinum BKT015925
KEGG pathway cbn00450
Class: Metabolism > Metabolism of other amino acids
